chitin degradation III (Serratia) in an organism or community that the file does not name
Subsystem of Oscillatoria-nigro-viridis (paromita98/RECONSTRUCTION-OF-GENOME-SCALE-METABOLIC-MODEL), a genome-scale metabolic model of an organism or community that the file does not name. It holds 8 reactions.

1. chitobiose N-acetylglucosaminohydrolase (rxn00016_c0), EC 3.2.1.52, 3.2.1.29, 3.2.1.30
   H2O + Chitobiose → 2 N-Acetyl-D-glucosamine  (cytosol)
   KEGG R00022, R06141; MetaNetX MNXR95628

2. beta-D-Galactosyl-1,4-beta-D-glucosylceramide N-acetylhexosaminohydrolase (rxn02495_c0), EC 3.2.1.52, 3.2.1.29, 3.2.1.30
   H2O + GA2 → N-Acetyl-D-chondrosamine + LacCer  (cytosol)
   KEGG R03492, R06001; MetaNetX MNXR108207

3. Trihexosylceramide N-acetylhexosaminohydrolase (rxn02922_c0), EC 3.2.1.52, 3.2.1.29, 3.2.1.30
   H2O + Globoside → N-Acetyl-D-chondrosamine + Trihexosylceramide  (cytosol)
   KEGG R04184, R05963; MetaNetX MNXR108717

4. N-Acetyl-D-galactosaminyl-(N-acetylneuraminyl)-D-galactosyl-D- glucosylceramide N-acetylhexosaminohydrolase (rxn06737_c0), EC 3.2.1.52, 3.2.1.29, 3.2.1.30
   H2O + GM2 → N-Acetyl-D-chondrosamine + GM3  (cytosol)
   KEGG R04586, R06004; MetaNetX MNXR108983

5. chitobiose N-acetylglucosaminohydrolase (rxn15005_c0), EC 3.2.1.52, 3.2.1.29, 3.2.1.30
   H2O + Chitobiose → 2 N-Acetyl-beta-D-glucosamine  (cytosol)

6. beta-D-Galactosyl-1,4-beta-D-glucosylceramide N-acetylhexosaminohydrolase (rxn15406_c0), EC 3.2.1.52, 3.2.1.29, 3.2.1.30
   H2O + GA2 → LacCer + N-Acetyl-beta-D-galactosamine  (cytosol)

7. Trihexosylceramide N-acetylhexosaminohydrolase (rxn15451_c0), EC 3.2.1.52, 3.2.1.29, 3.2.1.30
   H2O + Globoside → Trihexosylceramide + N-Acetyl-beta-D-galactosamine  (cytosol)

8. N-Acetyl-D-galactosaminyl-(N-acetylneuraminyl)-D-galactosyl-D- glucosylceramide N-acetylhexosaminohydrolase (rxn15478_c0), EC 3.2.1.52, 3.2.1.29, 3.2.1.30
   H2O + GM2 → GM3 + N-Acetyl-beta-D-galactosamine  (cytosol)